One subsystem of SRR9220376.asm1 (Gibbons-Lab/2021_microbiome_course_data), a genome-scale metabolic model of an organism or community that the file does not name: 84 reactions and 1 gene.
The model file names no subsystems; reactions are grouped by the subsystem or pathway that their identifiers have in BiGG, VMH, KEGG or MetaCyc, so a group may be only a fragment of its pathway.

1. 3AMP transport via diffusion (extracellular to periplasm)
   3 AMP [extracellular space] ⇌ 3 AMP [periplasm]

2. 3CMP transport via diffusion (extracellular to periplasm)
   3 CMP [extracellular space] ⇌ 3 CMP [periplasm]

3. 3GMP transport via diffusion (extracellular to periplasm)
   Guanosine 3 phosphate [extracellular space] ⇌ Guanosine 3 phosphate [periplasm]

4. 3UMP transport via diffusion (extracellular to periplasm)
   3 UMP [extracellular space] ⇌ 3 UMP [periplasm]

5. 5-Dehydro-D-gluconate transport via diffusion (extracellular to periplasm)
   5-Dehydro-D-gluconate [extracellular space] ⇌ 5-Dehydro-D-gluconate [periplasm]

6. 4-aminobutyrate transport via diffusion (extracellular to periplasm)
   4-Aminobutanoate [extracellular space] ⇌ 4-Aminobutanoate [periplasm]

7. N-Acetyl-D-glucosamine transport via diffusion (extracellular to periplasm)
   N-Acetyl-D-glucosamine [extracellular space] ⇌ N-Acetyl-D-glucosamine [periplasm]

8. Adenine transport via diffusion (extracellular to periplasm)
   Adenine [extracellular space] ⇌ Adenine [periplasm]

9. Alpha-ketoglutarate transport via diffusion (extracellular to periplasm)
   2-Oxoglutarate [extracellular space] ⇌ 2-Oxoglutarate [periplasm]

10. D-alanyl-D-alanine (DalaDala) transport via diffusion (extracellular to periplasm)
   D-Alanyl-D-alanine [extracellular space] ⇌ D-Alanyl-D-alanine [periplasm]

11. L-alanine transport via diffusion (extracellular to periplasm)
   L-Alanine [extracellular space] ⇌ L-Alanine [periplasm]

12. AMP transport via diffusion (extracellular to periplasm)
   AMP [extracellular space] ⇌ AMP [periplasm]

13. GlcNAc-anhMurNAc transport via diffusion (extracellular to periplasm)
   N-Acetyl-D-glucosamine(anhydrous)N-Acetylmuramic acid [extracellular space] ⇌ N-Acetyl-D-glucosamine(anhydrous)N-Acetylmuramic acid [periplasm]

14. L-arginine transport via diffusion (extracellular to periplasm)
   L-Arginine [extracellular space] ⇌ L-Arginine [periplasm]

15. L-aspartate transport via diffusion (extracellular to periplasm)
   L-Aspartate [extracellular space] ⇌ L-Aspartate [periplasm]

16. Beta-alanine transport via diffusion (extracellular to periplasm)
   Beta-Alanine [extracellular space] ⇌ Beta-Alanine [periplasm]

17. Cadmium (Cd+2) transport via diffusion (extracellular to periplasm)
   Cadmium [extracellular space] ⇌ Cadmium [periplasm]

18. Choline transport via diffusion (extracellular to periplasm)
   Choline [extracellular space] ⇌ Choline [periplasm]

19. Chitobiose transport via diffusion (extracellular to periplasm)
   N,N'-diacetylchitobiose [extracellular space] ⇌ N,N'-diacetylchitobiose [periplasm]

20. Citrate transport via diffusion (extracellular to periplasm)
   Citrate [extracellular space] ⇌ Citrate [periplasm]

21. Cellobiose transport transport via diffusion extracellular to periplasm
   Cellobiose [extracellular space] ⇌ Cellobiose [periplasm]

22. Chloride (Cl-1) transport via diffusion (extracellular to periplasm)
   Chloride [extracellular space] ⇌ Chloride [periplasm]

23. CMP transport via diffusion (extracellular to periplasm)
   CMP [extracellular space] ⇌ CMP [periplasm]

24. Chloramphenicol transport via diffusion (extracellular to periplasm)
   Chloramphenicol [extracellular space] ⇌ Chloramphenicol [periplasm]

25. CO2 transport via diffusion (extracellular to periplasm)
   CO2 [extracellular space] ⇌ CO2 [periplasm]
   Genes: none (spontaneous)

26. L-carnitine transport via diffusion (extracellular to periplasm)
   L-Carnitine [extracellular space] ⇌ L-Carnitine [periplasm]

27. D-serine transport via diffusion (extracellular to periplasm)
   D-Serine [extracellular space] ⇌ D-Serine [periplasm]

28. Ethanolamine transport via diffusion (extracellular)
   Ethanolamine [extracellular space] ⇌ Ethanolamine [periplasm]

29. Iron (II) transport via diffusion (extracellular to periplasm)
   Fe2+ [extracellular space] ⇌ Fe2+ [periplasm]

30. Iron (III) transport via diffusion (extracellular to periplasm)
   Iron (Fe3+) [extracellular space] ⇌ Iron (Fe3+) [periplasm]

31. D-glucose 1-phosphate transport via diffusion
   D-Glucose 1-phosphate [extracellular space] ⇌ D-Glucose 1-phosphate [periplasm]

32. Glycero-3-phosphocholine transport via diffusion (extracellular to periplasm)
   Sn-Glycero-3-phosphocholine [extracellular space] ⇌ Sn-Glycero-3-phosphocholine [periplasm]

33. Glycero-3-phosphoethanolamine transport via diffusion (extracellular to periplasm)
   Sn-Glycero-3-phosphoethanolamine [extracellular space] ⇌ Sn-Glycero-3-phosphoethanolamine [periplasm]

34. Glycero-3-phospho-1-inositol transport via diffusion (extracellular to periplasm)
   Sn-Glycero-3-phospho-1-inositol [extracellular space] ⇌ Sn-Glycero-3-phospho-1-inositol [periplasm]

35. D-gluconate transport via diffusion (extracellular to periplasm)
   D-Gluconate [extracellular space] ⇌ D-Gluconate [periplasm]

36. L-glutamine transport via diffusion (extracellular to periplasm)
   L-Glutamine [extracellular space] ⇌ L-Glutamine [periplasm]

37. Glycine betaine transport via diffusion (extracellular to periplasm)
   Glycine betaine [extracellular space] ⇌ Glycine betaine [periplasm]

38. Glycerol-2-phosphate transport via diffusion (extracellular to periplasm)
   Glycerol 2-phosphate [extracellular space] ⇌ Glycerol 2-phosphate [periplasm]

39. GMP transport via diffusion (extracellular to periplasm)
   GMP [extracellular space] ⇌ GMP [periplasm]

40. Guanosine transport via diffusion (extracellular to periplasm)
   Guanosine [extracellular space] ⇌ Guanosine [periplasm]

41. H2O transport via diffusion (extracellular to periplasm)
   H2O [extracellular space] ⇌ H2O [periplasm]
   Genes: none (spontaneous)

42. L-histidine transport via diffusion (extracellular to periplasm)
   L-Histidine [extracellular space] ⇌ L-Histidine [periplasm]

43. Hexanoate transport via diffusion (extracellular to periplasm)
   Hexanoate (n-C6:0) [extracellular space] ⇌ Hexanoate (n-C6:0) [periplasm]

44. L-idonate transport via diffusion (extracellular to periplasm)
   L-Idonate [extracellular space] ⇌ L-Idonate [periplasm]

45. L-isoleucine transport via diffusion (extracellular to periplasm)
   L-Isoleucine [extracellular space] ⇌ L-Isoleucine [periplasm]

46. L-alanyl-L-glutamate transport via diffusion (extracellular to periplasm)
   L-alanine-L-glutamate [extracellular space] ⇌ L-alanine-L-glutamate [periplasm]

47. L-leucine transport via diffusion (extracellular to periplasm)
   L-Leucine [extracellular space] ⇌ L-Leucine [periplasm]

48. L-lysine transport via diffusion (extracellular to periplasm)
   L-Lysine [extracellular space] ⇌ L-Lysine [periplasm]

49. D-mannose transport via diffusion (extracellular to periplasm)
   D-Mannose [extracellular space] ⇌ D-Mannose [periplasm]

50. Methanol transport via diffusion (extracellular to periplasm)
   Methanol [extracellular space] ⇌ Methanol [periplasm]
   Genes: none (spontaneous)

51. D-methionine transport via diffusion (extracellular to periplasm)
   D-Methionine [extracellular space] ⇌ D-Methionine [periplasm]

52. L-methionine transport via diffusion (extracellular to periplasm)
   L-Methionine [extracellular space] ⇌ L-Methionine [periplasm]

53. Magnesium (Mg+2) transport via diffusion (extracellular to periplasm)
   Magnesium [extracellular space] ⇌ Magnesium [periplasm]

54. S-methyl-L-methionine transport via diffusion (extracellular to periplasm)
   S-Methyl-L-methionine [extracellular space] ⇌ S-Methyl-L-methionine [periplasm]

55. Ammonia transport via diffusion (extracellular to periplasm)
   Ammonium [extracellular space] ⇌ Ammonium [periplasm]
   Genes: none (spontaneous)

56. NMN transport via diffusion (extracellular to periplasm)
   NMN [extracellular space] ⇌ NMN [periplasm]

57. Nitrite transport via diffusion (extracellular to periplasm)
   Nitrite [extracellular space] ⇌ Nitrite [periplasm]

58. Nitrate transport via diffusion (extracellular to periplasm)
   Nitrate [extracellular space] ⇌ Nitrate [periplasm]

59. Oxygen transport via diffusion (extracellular to periplasm)
   O2 [extracellular space] ⇌ O2 [periplasm]
   Genes: none (spontaneous)

60. Ornithine transport via diffusion (extracellular to periplasm)
   Ornithine [extracellular space] ⇌ Ornithine [periplasm]

61. Phenethylacetaldehyde transport via diffusion (extracellular to periplasm)
   Phenylacetaldehyde [extracellular space] ⇌ Phenylacetaldehyde [periplasm]

62. Phenethylamine transport via diffusion (extracellular to periplasm)
   Phenethylamine [extracellular space] ⇌ Phenethylamine [periplasm]

63. Propionate transport via diffusion
   Propionate (n-C3:0) [extracellular space] ⇌ Propionate (n-C3:0) [periplasm]

64. Phosphonate transport via diffusion (extracellular to periplasm)
   Phosphonate [extracellular space] ⇌ Phosphonate [periplasm]

65. L-proline transport via diffusion (extracellular to periplasm)
   L-Proline [extracellular space] ⇌ L-Proline [periplasm]

66. Phospho-L-serine transport via diffusion (extracellular to periplasm)
   O-Phospho-L-serine [extracellular space] ⇌ O-Phospho-L-serine [periplasm]

67. Ribose 5-phosphate transport via diffusion (extracellular to periplasm)
   Alpha-D-Ribose 5-phosphate [extracellular space] ⇌ Alpha-D-Ribose 5-phosphate [periplasm]

68. Raffinose transport transport via diffusion extracellular to periplasm
   Raffinose [extracellular space] ⇌ Raffinose [periplasm]

69. Selenate transport via diffusion (extracellular to periplasm)
   Selenate [extracellular space] ⇌ Selenate [periplasm]

70. Shikimate transport via diffusion (extracellular to periplasm)
   Shikimate [extracellular space] ⇌ Shikimate [periplasm]

71. Selenite transport via diffusion (extracellular to periplasm)
   Selenite [extracellular space] ⇌ Selenite [periplasm]

72. Sulfite transport via diffusion (extracellular to periplasm)
   Sulfite [extracellular space] ⇌ Sulfite [periplasm]

73. Sulfate transport via diffusion (extracellular to periplasm)
   Sulfate [extracellular space] ⇌ Sulfate [periplasm]

74. Sucrose transport transport via diffusion (extracellular to periplasm)
   Sucrose [extracellular space] ⇌ Sucrose [periplasm]

75. Sucrose transport via permease
   Sucrose [periplasm] → Sucrose [cytosol]
   Genes: k141_14_87

76. Tetrathionate transport via diffusion extracellular to periplasm
   Tetrathionate [extracellular space] ⇌ Tetrathionate [periplasm]

77. Phospho-L-threonine transport via diffusion (extracellular to periplasm)
   L-Threonine O-3-phosphate [extracellular space] ⇌ L-Threonine O-3-phosphate [periplasm]

78. Trehalose transport via diffusion (extracellular to periplasm)
   Trehalose [extracellular space] ⇌ Trehalose [periplasm]

79. UMP transport via diffusion (extracellular to periplasm)
   UMP [extracellular space] ⇌ UMP [periplasm]

80. Uric acid transport
   Urate [extracellular space] ⇌ Urate [periplasm]

81. Uracil transport via diffusion (extracellular to periplasm)
   Uracil [extracellular space] ⇌ Uracil [periplasm]

82. L-valine transport via diffusion (extracellular to periplasm)
   L-Valine [extracellular space] ⇌ L-Valine [periplasm]

83. Xanthine transport via diffusion (extracellular to periplasm)
   Xanthine [extracellular space] ⇌ Xanthine [periplasm]

84. D-xylose transport via diffusion (extracellular to periplasm)
   D-Xylose [extracellular space] ⇌ D-Xylose [periplasm]

Subsystem: Transport, Outer Membrane Porin